Sphingolipid metabolism in Coprococcus eutactus 2 (metagenomic species pangenome msp_0042)
Subsystem of Gut microbiome atlas model msp_0042, a genome-scale metabolic model of Coprococcus eutactus 2 (metagenomic species pangenome msp_0042). It holds 8 reactions.
The model file names no subsystems; reactions are grouped by the subsystem or pathway that their identifiers have in BiGG, VMH, KEGG or MetaCyc, so a group may be only a fragment of its pathway.

reaction | equation | compartment | EC | gene rule | PMID
rxn02409: beta-D-Galactosyl-1,4-beta-D-glucosylceramide galactohydrolase | H2O + LacCer → beta D-Galactose + Glucocerebroside | cytosol | 3.2.1.23 | - | -
rxn01089: D-Glucosyl-N-acylsphingosine glucohydrolase | H2O + Glucocerebroside → D-Glucose + Ceramide | cytosol | 3.2.1.45 | - | -
rxn02821: Acylneuraminyl hydrolase | H2O + GM4 → Neu5Ac + Cerebroside | cytosol | 3.2.1.18 | - | -
rxn04375: N-acylsphingosine amidohydrolase | H2O + Dihydroceramide → Carboxylic acid + Sphinganine | cytosol | 3.5.1.23 | - | -
rxn04383: Phytoceramide amidohydrolase | H2O + Ceramide II → Carboxylic acid + Phytosphingosine | cytosol | 3.5.1.23 | - | -
rxn06798: Sulfatide sulfohydrolase | H2O + Sulfatide → Sulfate + H+ + Cerebroside | cytosol | 3.1.6.1, 3.1.6.8 | - | -
rxn11567: beta-D-Galactosyl-1,4-beta-D-glucosylceramide galactohydrolase | H2O + LacCer → Galactose + Glucocerebroside | cytosol | 3.2.1.23 | - | -
rxn11587: Digalactosylceramide galactohydrolase | H2O + Digalactosylceramide → Galactose + Cerebroside | cytosol | 3.2.1.22 | - | -